4-hydroxybenzoate biosynthesis I (eukaryotes) in an organism or community that the file does not name
Subsystem of Leptolyngbya_sp.O-77 (paromita98/RECONSTRUCTION-OF-GENOME-SCALE-METABOLIC-MODEL), a genome-scale metabolic model of an organism or community that the file does not name. It holds 14 reactions and 6 genes.

reaction | equation | compartment | EC | gene rule | PMID
L-Tryptophan:2-oxoglutarate aminotransferase | 2-Oxoglutarate + L-Tryptophan ⇌ L-Glutamate + Indolepyruvate | cytosol | 2.6.1.1, 2.6.1.57, 2.6.1.27 | NZ_AP017367_1_1030362_1029211 | -
5-Hydroxy-L-tryptophan:2-oxoglutarate aminotransferase | 2-Oxoglutarate + 5-Hydroxy-L-tryptophan ⇌ L-Glutamate + 5-Hydroxyindolepyruvate | cytosol | 2.6.1.1, 2.6.1.57, 2.6.1.27 | NZ_AP017367_1_1030362_1029211 | -
Indolelactate:NAD+ oxidoreductase | NAD + Indolelactate ⇌ H+ + NADH + Indolepyruvate | cytosol | 1.1.1.110, 1.1.1.222 | NZ_AP017367_1_1504691_1503699 | -
4-hydroxybenzaldehyde:NAD+ oxidoreductase | H2O + NAD + p-Hydroxybenzaldehyde ⇌ 2 H+ + NADH + 4-Hydroxybenzoate | cytosol | 1.2.1.28 | NZ_AP017367_1_2937647_2939080 or NZ_AP017367_1_3377048_3378463 or NZ_AP017367_1_3406046_3404757 or NZ_AP017367_1_834829_833447 | -
Phenyllactate:NAD+ oxidoreductase | NAD + PLCT ⇌ H+ + NADH + Phenylpyruvate | cytosol | 1.1.1.110, 1.1.1.222 | NZ_AP017367_1_1504691_1503699 | -
Phenyllactate:NADP+ oxidoreductase | NADP + PLCT ⇌ H+ + NADPH + Phenylpyruvate | cytosol | 1.1.1.110, 1.1.1.222 | NZ_AP017367_1_1504691_1503699 | -
4-hydroxyphenyllactate:NAD+ oxidoreductase | NAD + HPL ⇌ H+ + NADH + p-hydroxyphenylpyruvate | cytosol | 1.1.1.110, 1.1.1.222 | NZ_AP017367_1_1504691_1503699 | -
(R)-3-(4-hydroxyphenyl)lactate:NAD+ 2-oxidoreductase | NAD + (R)-3-(4-Hydroxyphenyl)lactate ⇌ H+ + NADH + p-hydroxyphenylpyruvate | cytosol | 1.1.1.110, 1.1.1.222 | NZ_AP017367_1_1504691_1503699 | -
4-Hydroxyphenyllactate:NADP+ oxidoreductase | NADP + HPL ⇌ H+ + NADPH + p-hydroxyphenylpyruvate | cytosol | 1.1.1.110, 1.1.1.222 | NZ_AP017367_1_1504691_1503699 | -
(R)-3-(4-hydroxyphenyl)lactate:NADP+ 2-oxidoreductase | NADP + (R)-3-(4-Hydroxyphenyl)lactate ⇌ H+ + NADPH + p-hydroxyphenylpyruvate | cytosol | 1.1.1.110, 1.1.1.222 | NZ_AP017367_1_1504691_1503699 | -
3-hydroxybenzaldehyde:NAD+ oxidoreductase | H2O + NAD + 3-Hydroxybenzaldehyde ⇌ 2 H+ + NADH + 3-Hydroxybenzoate | cytosol | 1.2.1.28 | NZ_AP017367_1_2937647_2939080 or NZ_AP017367_1_3377048_3378463 or NZ_AP017367_1_3406046_3404757 or NZ_AP017367_1_834829_833447 | -
(E)-cinnamoyl-CoA:(R)-phenyllactate CoA-transferase | H+ + PLCT + Cinnamoyl-CoA → (E)-Cinnamate + (R)-Phenyllactyl-CoA | cytosol | 2.8.3.17 | - | -
3-(aryl)acryloyl-CoA:(R)-3-(aryl)lactate CoA-transferase | Indolelactate + (E)-3-(indol-3-yl)acryloyl-CoA ⇌ (R)-3-(indol-3-yl)lactoyl-CoA + (2E)-3-(1H-indol-3-yl)prop-2-enoate | cytosol | 2.8.3.17 | - | -
3-(aryl)acryloyl-CoA:(R)-3-(aryl)lactate CoA-transferase | (R)-3-(4-Hydroxyphenyl)lactate + 4-Coumaroyl-CoA ⇌ 4-Coumarate + (2R)-2-hydroxy-3-(4-hydroxyphenyl)propanoyl-CoA | cytosol | 2.8.3.17 | - | -